Sulfur metabolism in Neisseria meningitidis serogroup C / serotype 2a (strain ATCC 700532 / FAM18)
Subsystem of Path2Models BMID000000141443, a genome-scale metabolic model of Neisseria meningitidis serogroup C / serotype 2a (strain ATCC 700532 / FAM18). It holds 11 reactions and 15 genes.
The model assigns no subsystems; reactions are grouped by the KEGG pathway of their KEGG reaction, so a group may be only a fragment of its pathway. Arrows are two-way because the pipeline did not curate directions.

- acetate + L-cysteine zwitterion <-> O-acetyl-L-serine zwitterion + hydrogen sulfide in the intracellular. O3-acetyl-L-serine:hydrogen-sulfide 2-amino-2-carboxyethyltransferase (EC 2.5.1.47, 2.5.1.49, 2.5.1.65, 4.2.99.8), encoded by NMC0715 or MetaCyc_GJDX_702_MONOMER. KEGG R00897.
- CoA + O-acetyl-L-serine zwitterion <-> acetyl-CoA(4-) + L-serine in the intracellular. acetyl-CoA:L-serine O-acetyltransferase (EC 2.3.1.30), encoded by NMC0501 or MetaCyc_GJDX_490_MONOMER. KEGG R00586.
- O-succinyl-L-homoserinate(1-) + hydrogen sulfide <-> homocysteine zwitterion + succinate(2-) in the intracellular. O4-succinyl-L-homoserine:hydrogen sulfide S-(3-amino-3-carboxypropyl)transferase (EC 2.5.1.-, 2.5.1.48, 4.2.99.9), encoded by NMC1530. KEGG R01288.
- 3 H2O + 3 NADP(+) + hydrogen sulfide <-> 3 H(+) + 3 NADPH + HSO(3)(-) in the intracellular. hydrogen-sulfide:NADP+ oxidoreductase (EC 1.8.1.2, 1.8.2.2), encoded by NMC1091 or NMC1092 or MetaCyc_GJDX_1049_MONOMER or MetaCyc_GJDX_1050_MONOMER. KEGG R00858.
- H(+) + thioredoxin disulfide + adenosine 3',5'-bisphosphate + HSO(3)(-) <-> thioredoxin + 3'-phosphoadenosine-5'-phosphosulfate in the intracellular. adenosine 3',5'-bisphosphate,sulfite:oxidized-thioredoxin oxidoreductase (3'-phosphoadenosine-5'-phosphosulfate -forming) (EC 1.8.4.8), encoded by NMC1095 or MetaCyc_GJDX_1053_MONOMER. KEGG R02021.
- H(+) + 3'-phosphoadenosine-5'-phosphosulfate + ADP <-> adenosine 5'-phosphosulfate + ATP in the intracellular. ATP:adenylylsulfate 3'-phosphotransferase (EC 2.7.1.25), encoded by MetaCyc_GJDX_1051_MONOMER. KEGG R00509.
- H(+) + ATP + sulfate <-> diphosphate(3-) + adenosine 5'-phosphosulfate in the intracellular. ATP:sulfate adenylyltransferase (EC 2.7.7.4), encoded by NMC1093 or NMC1094 or MetaCyc_GJDX_1051_MONOMER or MetaCyc_GJDX_1052_MONOMER. KEGG R00529.
- H(+) + sulfate + ADP <-> adenosine 5'-phosphosulfate + phosphate in the intracellular. ADP:sulfate adenylyltransferase (EC 2.7.7.5), encoded by NMC1093 or NMC1094. KEGG R00530.
- H2O + adenosine 5'-phosphosulfate <-> 2 H(+) + AMP + sulfate in the intracellular. Adenylylsulfate sulfohydrolase (EC 3.6.2.1), encoded by NMC1093 or NMC1094. KEGG R00531.
- 8 H(+) + 3 reduced ferredoxin + HSO(3)(-) <-> 3 oxidized ferredoxin + 3 H2O + hydrogen sulfide in the intracellular. Hydrogen-sulfide:ferredoxin oxidoreductase (EC 1.8.7.1), encoded by NMC1091 or NMC1092. KEGG R00859.
- 3 H2O + hydrogen sulfide + an oxidized electron acceptor <-> 6 H(+) + AH2 + HSO(3)(-) in the intracellular. hydrogen-sulfide:acceptor oxidoreductase (EC 1.8.99.1), encoded by NMC1091 or NMC1092. KEGG R00861.

Genes: NMC1093, NMC1094, MetaCyc_GJDX_1051_MONOMER, MetaCyc_GJDX_1052_MONOMER, NMC1530, NMC0715, MetaCyc_GJDX_702_MONOMER, NMC0501, MetaCyc_GJDX_490_MONOMER, NMC1095, MetaCyc_GJDX_1053_MONOMER, NMC1091, NMC1092, MetaCyc_GJDX_1049_MONOMER, MetaCyc_GJDX_1050_MONOMER